Pathway: Metabolic pathways - Paenibacillus sabinae (part 3 of 7)
KEGG pathway psab01100
Organism: Paenibacillus sabinae (Prokaryotes > Bacteria > Bacilli > Paenibacillus)
Derived from the reference map by orthology, which does not show that the pathway is active here.

[C10-C20 isoprenoid biosynthesis, bacteria (module M00364, complete in this genome)]
2) Geranyl diphosphate + Isopentenyl diphosphate <=> trans,trans-Farnesyl diphosphate. Geranyl diphosphate + Isopentenyl diphosphate <=> Diphosphate + trans,trans-Farnesyl diphosphate (R02003, EC 2.5.1.10). Catalysed by geranylgeranyl diphosphate synthase, type II: PSAB_16605.
3) trans,trans-Farnesyl diphosphate + Isopentenyl diphosphate <=> Geranylgeranyl diphosphate. trans,trans-Farnesyl diphosphate + Isopentenyl diphosphate <=> Diphosphate + Geranylgeranyl diphosphate (R02061, EC 2.5.1.29). Catalysed by geranylgeranyl diphosphate synthase, type II: PSAB_16605.

[Proline biosynthesis, glutamate => proline (module M00015, complete in this genome)]
1) L-Glutamate <=> L-Glutamyl 5-phosphate. ATP + L-Glutamate <=> ADP + L-Glutamyl 5-phosphate (R00239, EC 2.7.2.11). Catalysed by glutamate 5-kinase: PSAB_15630.
2) L-Glutamyl 5-phosphate <=> L-Glutamate 5-semialdehyde. L-Glutamate 5-semialdehyde + Orthophosphate + NADP+ <=> L-Glutamyl 5-phosphate + NADPH + H+ (R03313, EC 1.2.1.41). Catalysed by glutamate-5-semialdehyde dehydrogenase: proA (PSAB_15635).
3) L-Glutamate 5-semialdehyde <=> (S)-1-Pyrroline-5-carboxylate. L-Glutamate 5-semialdehyde <=> (S)-1-Pyrroline-5-carboxylate + H2O (R03314). Non-enzymatic.
4) (S)-1-Pyrroline-5-carboxylate <=> L-Proline. L-Proline + NADP+ <=> (S)-1-Pyrroline-5-carboxylate + NADPH + H+ (R01251, EC 1.5.1.2). Catalysed by pyrroline-5-carboxylate reductase: PSAB_05105, PSAB_15640.

[Pyruvate oxidation, pyruvate => acetyl-CoA (module M00307, complete in this genome)]
1) Pyruvate + Thiamin diphosphate => 2-(alpha-Hydroxyethyl)thiamine diphosphate. Pyruvate + Thiamin diphosphate <=> 2-(alpha-Hydroxyethyl)thiamine diphosphate + CO2 (R00014, EC 1.2.4.1, 2.2.1.6). Catalysed by pyruvate dehydrogenase E1 component subunit alpha: PSAB_13950; pyruvate dehydrogenase E1 component subunit beta: PSAB_13945; acetolactate synthase I/II/III large subunit: PSAB_04105, PSAB_06615, PSAB_12875; acetolactate synthase I/III small subunit: PSAB_06620.
2) 2-(alpha-Hydroxyethyl)thiamine diphosphate + Enzyme N6-(lipoyl)lysine <=> [Dihydrolipoyllysine-residue acetyltransferase] S-acetyldihydrolipoyllysine + Thiamin diphosphate (R03270, EC 1.2.4.1). Catalysed by pyruvate dehydrogenase E1 component subunit alpha: PSAB_13950; pyruvate dehydrogenase E1 component subunit beta: PSAB_13945.
3) [Dihydrolipoyllysine-residue acetyltransferase] S-acetyldihydrolipoyllysine => Acetyl-CoA + Enzyme N6-(dihydrolipoyl)lysine. Acetyl-CoA + Enzyme N6-(dihydrolipoyl)lysine <=> CoA + [Dihydrolipoyllysine-residue acetyltransferase] S-acetyldihydrolipoyllysine (R02569, EC 2.3.1.12). Catalysed by pyruvate dehydrogenase E2 component (dihydrolipoyllysine-residue acetyltransferase): PSAB_13940, PSAB_19915.
* Alternative to steps 1-3: Pyruvate <=> Acetyl-CoA. Pyruvate + CoA + NAD+ <=> Acetyl-CoA + CO2 + NADH + H+ (R00209, EC 1.2.1.104). Catalysed by pyruvate dehydrogenase E1 component subunit alpha: PSAB_13950; pyruvate dehydrogenase E1 component subunit beta: PSAB_13945; dihydrolipoyl dehydrogenase: PSAB_13935, PSAB_16495, PSAB_19910; pyruvate dehydrogenase E2 component (dihydrolipoyllysine-residue acetyltransferase): PSAB_13940, PSAB_19915. Alternatively: 2 Reduced ferredoxin + Acetyl-CoA + CO2 + 2 H+ <=> 2 Oxidized ferredoxin + Pyruvate + CoA (R01196, EC 1.2.7.1). Catalysed by pyruvate ferredoxin oxidoreductase alpha subunit: PSAB_14305; pyruvate ferredoxin oxidoreductase gamma subunit: PSAB_14310.
4) Enzyme N6-(dihydrolipoyl)lysine <=> Enzyme N6-(lipoyl)lysine. Enzyme N6-(dihydrolipoyl)lysine + NAD+ <=> Enzyme N6-(lipoyl)lysine + NADH + H+ (R07618, EC 1.8.1.4). Catalysed by dihydrolipoyl dehydrogenase: PSAB_13935, PSAB_16495, PSAB_19910.

[Phosphatidylethanolamine (PE) biosynthesis, PA => PS => PE (module M00093, complete in this genome)]
1) Phosphatidate <=> CDP-diacylglycerol. CTP + Phosphatidate <=> Diphosphate + CDP-diacylglycerol (R01799, EC 2.7.7.41). Catalysed by phosphatidate cytidylyltransferase: PSAB_05575, PSAB_14620.
2) CDP-diacylglycerol <=> Phosphatidylserine. CDP-diacylglycerol + L-Serine <=> CMP + Phosphatidylserine (R01800, EC 2.7.8.8). Catalysed by CDP-diacylglycerol---serine O-phosphatidyltransferase: PSAB_21800.
3) Phosphatidylserine <=> Phosphatidylethanolamine. Phosphatidylserine <=> Phosphatidylethanolamine + CO2 (R02055, EC 4.1.1.65). Catalysed by phosphatidylserine decarboxylase: PSAB_19100.

[Arginine biosynthesis, ornithine => arginine (module M00844, complete in this genome)]
1) Carbamoyl phosphate + L-Ornithine <=> L-Citrulline. Carbamoyl phosphate + L-Ornithine <=> Orthophosphate + L-Citrulline (R01398, EC 2.1.3.3). Catalysed by ornithine carbamoyltransferase: PSAB_11505, PSAB_22225.
2) L-Citrulline + L-Aspartate <=> N-(L-Arginino)succinate. ATP + L-Citrulline + L-Aspartate <=> AMP + Diphosphate + N-(L-Arginino)succinate (R01954, EC 6.3.4.5). Catalysed by argininosuccinate synthase: PSAB_22220.
3) N-(L-Arginino)succinate <=> L-Arginine + Fumarate. N-(L-Arginino)succinate <=> Fumarate + L-Arginine (R01086, EC 4.3.2.1). Catalysed by argininosuccinate lyase: PSAB_22215.

[Cysteine biosynthesis, serine => cysteine (module M00021, complete in this genome)]
1) L-Serine <=> O-Acetyl-L-serine. L-Serine + Acetyl-CoA <=> O-Acetyl-L-serine + CoA (R00586, EC 2.3.1.30). Catalysed by serine O-acetyltransferase: PSAB_02835, PSAB_21775.
2) O-Acetyl-L-serine + Hydrogen sulfide <=> L-Cysteine. O-Acetyl-L-serine + Hydrogen sulfide <=> L-Cysteine + Acetate (R00897, EC 2.5.1.47). Catalysed by cysteine synthase: PSAB_00310, PSAB_05765, PSAB_10465, PSAB_11675, PSAB_11700.

[Phosphate acetyltransferase-acetate kinase pathway, acetyl-CoA => acetate (module M00579, complete in this genome)]
1) Acetyl-CoA <=> Acetyl phosphate. Acetyl-CoA + Orthophosphate <=> CoA + Acetyl phosphate (R00230, EC 2.3.1.8). Catalysed by putative phosphotransacetylase: PSAB_14370.
2) Acetyl phosphate <=> Acetate. ATP + Acetate <=> ADP + Acetyl phosphate (R00315, EC 2.7.2.1). Catalysed by acetate kinase: PSAB_15655.

[UDP-GlcA/GalA biosynthesis, UDP-Glc => UDP-GlcA => UDP-GalA (module M00999, complete in this genome)]
1) UDP-glucose <=> UDP-glucuronate. UDP-glucose + H2O + 2 NAD+ <=> UDP-glucuronate + 2 NADH + 2 H+ (R00286, EC 1.1.1.22). Catalysed by UDPglucose 6-dehydrogenase: PSAB_04780, PSAB_18470.
2) UDP-glucuronate <=> UDP-D-galacturonate (R01385, EC 5.1.3.6). Catalysed by UDP-glucuronate 4-epimerase: PSAB_18465.

[Cobalamin biosynthesis, anaerobic, uroporphyrinogen III => sirohydrochlorin => cobyrinate a,c-diamide (module M00924, partly present)]
1) Uroporphyrinogen III <=> Precorrin 2. 2 S-Adenosyl-L-methionine + Uroporphyrinogen III <=> 2 S-Adenosyl-L-homocysteine + Precorrin 2 (R03194, EC 2.1.1.107). Catalysed by uroporphyrin-III C-methyltransferase: PSAB_11800; uroporphyrinogen III methyltransferase / synthase: PSAB_18435.
2) Precorrin 2 <=> Sirohydrochlorin. Precorrin 2 + NAD+ <=> Sirohydrochlorin + NADH + H+ (R03947, EC 1.3.1.76). Catalysed by precorrin-2 dehydrogenase: PSAB_18445.
3) Sirohydrochlorin <=> Cobalt-sirohydrochlorin. Sirohydrochlorin + Cobalt ion <=> Cobalt-sirohydrochlorin + 2 H+ (R05807, EC 4.99.1.3). Catalysed by sirohydrochlorin cobaltochelatase: PSAB_03285, PSAB_08890.
4) Cobalt-sirohydrochlorin <=> Cobalt-factor III. Cobalt-sirohydrochlorin + S-Adenosyl-L-methionine <=> Cobalt-factor III + S-Adenosyl-L-homocysteine (R05808, EC 2.1.1.151). Catalysed by precorrin-2/cobalt-factor-2 C20-methyltransferase: PSAB_08915.
5) Cobalt-factor III <=> Cobalt-precorrin 4. S-Adenosyl-L-methionine + Cobalt-factor III + Reduced acceptor <=> S-Adenosyl-L-homocysteine + Cobalt-precorrin 4 + Acceptor (R11580, EC 2.1.1.272). Catalysed by cobalt-factor III methyltransferase: PSAB_08885.
6) Cobalt-precorrin 4 <=> Cobalt-precorrin 5A. Cobalt-precorrin 4 + S-Adenosyl-L-methionine <=> Cobalt-precorrin 5A + S-Adenosyl-L-homocysteine (R05810, EC 2.1.1.271). Catalysed by precorrin-4/cobalt-precorrin-4 C11-methyltransferase: PSAB_08920.
7) Cobalt-precorrin 5A <=> Cobalt-precorrin 5B. Cobalt-precorrin 5A + H2O <=> Cobalt-precorrin 5B + Acetaldehyde (R07772, EC 3.7.1.12). Catalysed by cobalt-precorrin 5A hydrolase: PSAB_08925.
8) Cobalt-precorrin 5B <=> Cobalt-precorrin 6. Cobalt-precorrin 5B + S-Adenosyl-L-methionine <=> Cobalt-precorrin 6 + S-Adenosyl-L-homocysteine (R07773, EC 2.1.1.195). Catalysed by cobalt-precorrin-5B (C1)-methyltransferase: cbiD (PSAB_08905).
9) Cobalt-precorrin 6 <=> Cobalt-dihydro-precorrin 6. Cobalt-precorrin 6 + NADH + H+ <=> Cobalt-dihydro-precorrin 6 + NAD+ (R05812, EC 1.3.1.106). Catalysed by precorrin-6A/cobalt-precorrin-6A reductase: PSAB_08895.
10) Cobalt-dihydro-precorrin 6 <=> Cobalt-precorrin 7. Cobalt-dihydro-precorrin 6 + S-Adenosyl-L-methionine <=> Cobalt-precorrin 7 + S-Adenosyl-L-homocysteine + CO2 (R07774, EC 2.1.1.196). Catalysed by precorrin-6B C5,15-methyltransferase / cobalt-precorrin-6B C5,C15-methyltransferase: PSAB_08910.
11) Cobalt-precorrin 7 <=> Cobalt-precorrin 8. Cobalt-precorrin 7 + S-Adenosyl-L-methionine <=> Cobalt-precorrin 8 + S-Adenosyl-L-homocysteine (R07775, EC 2.1.1.289). Catalysed by precorrin-6B C5,15-methyltransferase / cobalt-precorrin-6B C5,C15-methyltransferase: PSAB_08910.
12) Cobalt-precorrin 8 <=> Cobyrinate (R05814, EC 5.4.99.60). Catalysed by precorrin-8X/cobalt-precorrin-8 methylmutase: PSAB_08900.
13) Cobyrinate <=> Cob(II)yrinate a,c diamide. Cobyrinate + 2 L-Glutamine + 2 ATP + 2 H2O <=> Cob(II)yrinate a,c diamide + 2 L-Glutamate + 2 ADP + 2 Orthophosphate (R05815, EC 6.3.5.11). Catalysed by cobyrinic acid a,c-diamide synthase: PSAB_08930.

[Citrate cycle (TCA cycle, Krebs cycle) (module M00009, partly present)]
1) Acetyl-CoA + Oxaloacetate <=> Citrate. Reaction R00351 (PSAB_08610), as in step 1 of module M00010.
2) Citrate <=> Isocitrate. Reaction R01325 (PSAB_02840), as in step 2 of module M00010. Then: Reaction R01900 (PSAB_02840), as in step 2 of module M00010. Alternatively: Reaction R01324 (PSAB_02840), as in step 2 of module M00010.
3) Isocitrate <=> 2-Oxoglutarate. Reaction R01899 (PSAB_08615), as in step 3 of module M00010. Then: Reaction R00268 (PSAB_08615), as in step 3 of module M00010. Alternatively: Reaction R00267 (PSAB_08615), as in step 3 of module M00010.
4) 2-Oxoglutarate + Enzyme N6-(lipoyl)lysine => [Dihydrolipoyllysine-residue succinyltransferase] S-succinyldihydrolipoyllysine. 2-Oxoglutarate + Thiamin diphosphate <=> 3-Carboxy-1-hydroxypropyl-ThPP + CO2 (R00621, EC 1.2.4.2). Catalysed by 2-oxoglutarate dehydrogenase E1 component: PSAB_01510. Then: 3-Carboxy-1-hydroxypropyl-ThPP + Enzyme N6-(lipoyl)lysine <=> [Dihydrolipoyllysine-residue succinyltransferase] S-succinyldihydrolipoyllysine + Thiamin diphosphate (R03316, EC 1.2.4.2). Catalysed by 2-oxoglutarate dehydrogenase E1 component: PSAB_01510. Alternatively: 2-Oxoglutarate + Enzyme N6-(lipoyl)lysine <=> [Dihydrolipoyllysine-residue succinyltransferase] S-succinyldihydrolipoyllysine + CO2 (R01700, EC 1.2.4.2). Catalysed by 2-oxoglutarate dehydrogenase E1 component: PSAB_01510.
5) [Dihydrolipoyllysine-residue succinyltransferase] S-succinyldihydrolipoyllysine => Succinyl-CoA + Enzyme N6-(dihydrolipoyl)lysine. Reaction R02570. No gene is listed for this step.
6) Enzyme N6-(dihydrolipoyl)lysine <=> Enzyme N6-(lipoyl)lysine. Reaction R07618 (PSAB_13935, PSAB_16495, PSAB_19910), as in step 4 of module M00307.
7) Succinyl-CoA <=> Succinate. ATP + Succinate + CoA <=> ADP + Orthophosphate + Succinyl-CoA (R00405, EC 6.2.1.5). Catalysed by succinyl-CoA synthetase alpha subunit: PSAB_14860; succinyl-CoA synthetase beta subunit: sucC (PSAB_14865).
8) Succinate <=> Fumarate. Quinone + Succinate <=> Hydroquinone + Fumarate (R02164, EC 1.3.5.1). Catalysed by succinate dehydrogenase flavoprotein subunit: sdhA (PSAB_19275); succinate dehydrogenase iron-sulfur subunit: sdhB (PSAB_19270); succinate dehydrogenase cytochrome b subunit: PSAB_19280.
9) Fumarate <=> (S)-Malate. (S)-Malate <=> Fumarate + H2O (R01082, EC 4.2.1.2). Catalysed by fumarate hydratase, class I: PSAB_08665; fumarate hydratase, class II: fumC (PSAB_07630).
10) (S)-Malate <=> Oxaloacetate. (S)-Malate + Quinone <=> Oxaloacetate + Hydroquinone (R00361, EC 1.1.5.4). Catalysed by malate dehydrogenase (quinone): PSAB_23805.

[Reductive pentose phosphate cycle (Calvin cycle) (module M00165, partly present)]
1) CO2 + D-Ribulose 1,5-bisphosphate <=> 3-Phospho-D-glycerate. Reaction R00024. No gene is listed for this step.
2) 3-Phospho-D-glycerate <=> 3-Phospho-D-glyceroyl phosphate. Reaction R01512 (pgk), as in step 7 of module M00001.
3) 3-Phospho-D-glyceroyl phosphate <=> D-Glyceraldehyde 3-phosphate. Reaction R01061 (PSAB_00780), as in step 6 of module M00001.
4) D-Glyceraldehyde 3-phosphate <=> Glycerone phosphate. Reaction R01015 (PSAB_00790), as in step 5 of module M00001.
5) D-Glyceraldehyde 3-phosphate + Glycerone phosphate <=> D-Fructose 1,6-bisphosphate. Reaction R01068 (PSAB_00535), as in step 4 of module M00001.
6) D-Fructose 1,6-bisphosphate <=> D-Fructose 6-phosphate. D-Fructose 1,6-bisphosphate + H2O <=> D-Fructose 6-phosphate + Orthophosphate (R00762, EC 3.1.3.11). Catalysed by fructose-1,6-bisphosphatase II: glpX (PSAB_05190).
7) D-Fructose 6-phosphate + D-Glyceraldehyde 3-phosphate <=> D-Erythrose 4-phosphate + D-Xylulose 5-phosphate. Reaction R01067 (PSAB_06195), as in step 8 of module M00004.
8) D-Erythrose 4-phosphate + Glycerone phosphate <=> Sedoheptulose 1,7-bisphosphate. Sedoheptulose 1,7-bisphosphate <=> Glycerone phosphate + D-Erythrose 4-phosphate (R01829, EC 4.1.2.13). Catalysed by fructose-bisphosphate aldolase, class II: PSAB_00535.
9) From the product of step 7: D-Erythrose 4-phosphate + D-Fructose 6-phosphate <=> Sedoheptulose 7-phosphate + D-Glyceraldehyde 3-phosphate. Reaction R08575 (PSAB_11305), as in step 7 of module M00004.
10) From the product of step 8: Sedoheptulose 1,7-bisphosphate <=> Sedoheptulose 7-phosphate. Reaction R01845. No gene is listed for this step.
11) Sedoheptulose 7-phosphate + D-Glyceraldehyde 3-phosphate <=> D-Ribose 5-phosphate + D-Xylulose 5-phosphate. Reaction R01641 (PSAB_06195), as in step 6 of module M00004.
12) D-Ribose 5-phosphate <=> D-Ribulose 5-phosphate. Reaction R01056 (PSAB_11330, PSAB_15225, PSAB_05650), as in step 5 of module M00004.
13) From the product of step 11: D-Xylulose 5-phosphate <=> D-Ribulose 5-phosphate. Reaction R01529 (PSAB_11150), as in step 4 of module M00004.
14) D-Ribulose 5-phosphate <=> D-Ribulose 1,5-bisphosphate. Reaction R01523. No gene is listed for this step.

[Tetrahydrofolate biosynthesis, GTP => THF (module M00126, partly present)]
1) GTP <=> Formamidopyrimidine nucleoside triphosphate. Reaction R00428 (PSAB_02785), as in step 1 of module M00988.
2) Formamidopyrimidine nucleoside triphosphate <=> 2,5-Diaminopyrimidine nucleoside triphosphate. Reaction R05046 (PSAB_02785), as in step 2 of module M00988.
3) 2,5-Diaminopyrimidine nucleoside triphosphate <=> 2,5-Diamino-6-(5'-triphosphoryl-3',4'-trihydroxy-2'-oxopentyl)-amino-4-oxopyrimidine. Reaction R05048 (PSAB_02785), as in step 3 of module M00988.
4) 2,5-Diamino-6-(5'-triphosphoryl-3',4'-trihydroxy-2'-oxopentyl)-amino-4-oxopyrimidine <=> 7,8-Dihydroneopterin 3'-triphosphate. Reaction R04639 (PSAB_02785), as in step 4 of module M00988.
5) 7,8-Dihydroneopterin 3'-triphosphate <=> Dihydroneopterin phosphate. Reaction R04638. No gene is listed for this step.
6) Dihydroneopterin phosphate <=> 7,8-Dihydroneopterin. Reaction R04621. No gene is listed for this step.
* Alternative to steps 5-6: 7,8-Dihydroneopterin 3'-triphosphate <=> 7,8-Dihydroneopterin. 7,8-Dihydroneopterin 3'-triphosphate + 3 H2O <=> 7,8-Dihydroneopterin + 3 Orthophosphate (R04620, EC 3.1.3.1). Catalysed by alkaline phosphatase: PSAB_21865.
7) 7,8-Dihydroneopterin <=> 6-(Hydroxymethyl)-7,8-dihydropterin. 7,8-Dihydroneopterin <=> Glycolaldehyde + 6-(Hydroxymethyl)-7,8-dihydropterin (R03504, EC 4.1.2.25). Catalysed by 7,8-dihydroneopterin aldolase/epimerase/oxygenase: PSAB_00335.
8) 6-(Hydroxymethyl)-7,8-dihydropterin <=> 6-Hydroxymethyl-7,8-dihydropterin diphosphate. ATP + 6-(Hydroxymethyl)-7,8-dihydropterin <=> AMP + 6-Hydroxymethyl-7,8-dihydropterin diphosphate (R03503, EC 2.7.6.3). Catalysed by 2-amino-4-hydroxy-6-hydroxymethyldihydropteridine diphosphokinase: PSAB_00340.
9) From the product of step 7: 6-(Hydroxymethyl)-7,8-dihydropterin <=> Dihydropteroate. 6-(Hydroxymethyl)-7,8-dihydropterin + 4-Aminobenzoate <=> Dihydropteroate + H2O (R03066, EC 2.5.1.15). Catalysed by dihydropteroate synthase: PSAB_00330.
10) From the product of step 8: 6-Hydroxymethyl-7,8-dihydropterin diphosphate <=> Dihydropteroate. 6-Hydroxymethyl-7,8-dihydropterin diphosphate + 4-Aminobenzoate <=> Diphosphate + Dihydropteroate (R03067, EC 2.5.1.15). Catalysed by dihydropteroate synthase: PSAB_00330.
11) Dihydropteroate <=> Dihydrofolate. ATP + Dihydropteroate + L-Glutamate <=> ADP + Orthophosphate + Dihydrofolate (R02237, EC 6.3.2.12, 6.3.2.17). Catalysed by dihydrofolate synthase / folylpolyglutamate synthase: PSAB_18375.
12) Dihydrofolate <=> Tetrahydrofolate. Reaction R00936 or R00939. No gene is listed for this step.

[Heme biosynthesis, plants and bacteria, glutamate => heme (module M00121, partly present)]
1) L-Glutamate <=> L-Glutamyl-tRNA(Glu). tRNA(Glu) + L-Glutamate + ATP <=> L-Glutamyl-tRNA(Glu) + Diphosphate + AMP (R05578, EC 6.1.1.17, 6.1.1.24). Catalysed by glutamyl-tRNA synthetase: PSAB_12030; nondiscriminating glutamyl-tRNA synthetase: PSAB_21780.
2) L-Glutamyl-tRNA(Glu) <=> (S)-4-Amino-5-oxopentanoate. Reaction R04109 (PSAB_18455), as in step 1 of module M00926.
3) (S)-4-Amino-5-oxopentanoate <=> 5-Aminolevulinate. Reaction R02272 (PSAB_02890, PSAB_18415), as in step 2 of module M00926.
4) 5-Aminolevulinate <=> Porphobilinogen. Reaction R00036 (PSAB_18420), as in step 3 of module M00926.
5) Porphobilinogen <=> Hydroxymethylbilane. Reaction R00084 (PSAB_18440), as in step 4 of module M00926.
6) Hydroxymethylbilane <=> Uroporphyrinogen III. Reaction R03165 (hemD, PSAB_18435), as in step 5 of module M00926.
7) Uroporphyrinogen III <=> Coproporphyrinogen III. Reaction R03197 (PSAB_05095, PSAB_09610), as in step 6 of module M00926.
8) Coproporphyrinogen III <=> Protoporphyrinogen IX. Reaction R03220 or R06895. No gene is listed for this step.
9) Protoporphyrinogen IX <=> Protoporphyrin. Protoporphyrinogen IX + 3 Oxygen <=> Protoporphyrin + 3 Hydrogen peroxide (R03222, EC 1.3.3.4). Catalysed by protoporphyrinogen/coproporphyrinogen III oxidase: PSAB_09620. Alternatively: Protoporphyrinogen IX + 3 Quinone <=> Protoporphyrin + 3 Hydroquinone (R09489, EC 1.3.5.3). Catalysed by menaquinone-dependent protoporphyrinogen oxidase: PSAB_13745.
10) Protoporphyrin <=> Heme. Protoporphyrin + Fe2+ <=> Heme + 2 H+ (R00310, EC 4.98.1.1). Catalysed by protoporphyrin/coproporphyrin ferrochelatase: PSAB_09615.

[Cobalamin biosynthesis, cobyrinate a,c-diamide => cobalamin (module M00122, partly present)]
1) Cob(II)yrinate a,c diamide <=> Adenosyl cobyrinate a,c diamide. 2 ATP + 2 Cob(II)yrinate a,c diamide + [Reduced NADPH---hemoprotein reductase] <=> 2 Triphosphate + 2 Adenosyl cobyrinate a,c diamide + [Oxidized NADPH---hemoprotein reductase] (R12184, EC 2.5.1.17). Catalysed by cob(I)alamin adenosyltransferase: PSAB_08090; cob(I)alamin adenosyltransferase: PSAB_08935.
2) Adenosyl cobyrinate a,c diamide <=> Adenosyl cobyrinate hexaamide. Adenosyl cobyrinate a,c diamide + 4 L-Glutamine + 4 ATP + 4 H2O <=> Adenosyl cobyrinate hexaamide + 4 L-Glutamate + 4 Orthophosphate + 4 ADP (R05225, EC 6.3.5.10). Catalysed by adenosylcobyric acid synthase: PSAB_08965.
3) Adenosyl cobyrinate hexaamide <=> Adenosyl cobinamide. ATP + Adenosyl cobyrinate hexaamide + (R)-1-Aminopropan-2-ol <=> ADP + Orthophosphate + Adenosyl cobinamide (R07302, EC 6.3.1.10). Catalysed by adenosylcobinamide-phosphate synthase: PSAB_08945.
4) Adenosyl cobinamide <=> Adenosyl cobinamide phosphate. Adenosyl cobinamide + ATP <=> Adenosyl cobinamide phosphate + ADP (R05221, EC 2.7.1.156). Catalysed by adenosylcobinamide kinase / adenosylcobinamide-phosphate guanylyltransferase: PSAB_08940. Alternatively: Adenosyl cobinamide + GTP <=> Adenosyl cobinamide phosphate + GDP (R06558, EC 2.7.1.156). Catalysed by adenosylcobinamide kinase / adenosylcobinamide-phosphate guanylyltransferase: PSAB_08940.
* Alternative to steps 3-4: Adenosyl cobyrinate hexaamide <=> Adenosyl cobinamide phosphate. Adenosyl cobyrinate hexaamide + D-1-Aminopropan-2-ol O-phosphate + ATP <=> Adenosyl cobinamide phosphate + ADP + Orthophosphate (R06529, EC 6.3.1.10). Catalysed by adenosylcobinamide-phosphate synthase: PSAB_08945.
5) Adenosyl cobinamide phosphate <=> Adenosine-GDP-cobinamide. Adenosyl cobinamide phosphate + GTP <=> Adenosine-GDP-cobinamide + Diphosphate (R05222, EC 2.7.7.62). Catalysed by adenosylcobinamide kinase / adenosylcobinamide-phosphate guanylyltransferase: PSAB_08940.
6) New starting compound: Dimethylbenzimidazole <=> N1-(5-Phospho-alpha-D-ribosyl)-5,6-dimethylbenzimidazole. Nicotinate D-ribonucleotide + Dimethylbenzimidazole <=> Nicotinate + N1-(5-Phospho-alpha-D-ribosyl)-5,6-dimethylbenzimidazole + H+ (R04148, EC 2.4.2.21). Catalysed by nicotinate-nucleotide--dimethylbenzimidazole phosphoribosyltransferase: PSAB_08880.
7) N1-(5-Phospho-alpha-D-ribosyl)-5,6-dimethylbenzimidazole <=> alpha-Ribazole. Reaction R04594. No gene is listed for this step.
8) Adenosine-GDP-cobinamide + alpha-Ribazole <=> Cobamide coenzyme. Cobamide coenzyme + GMP <=> Adenosine-GDP-cobinamide + alpha-Ribazole (R05223, EC 2.7.8.26). Catalysed by adenosylcobinamide-GDP ribazoletransferase: PSAB_08950.

[Reductive citrate cycle (Arnon-Buchanan cycle) (module M00173, partly present)]
1) Acetyl-CoA <=> Pyruvate. Reaction R01196 (PSAB_14305, PSAB_14310), as in the alternative to steps 1-3 of module M00307.
2) Pyruvate <=> Phosphoenolpyruvate. ATP + Pyruvate + Orthophosphate <=> AMP + Phosphoenolpyruvate + Diphosphate (R00206, EC 2.7.9.1). Catalysed by pyruvate, orthophosphate dikinase: PSAB_05215.
3) Phosphoenolpyruvate <=> Oxaloacetate. Orthophosphate + Oxaloacetate <=> H2O + Phosphoenolpyruvate + CO2 (R00345, EC 4.1.1.31). Catalysed by phosphoenolpyruvate carboxylase: PSAB_21425.
4) Oxaloacetate <=> (S)-Malate. Reaction R00342. No gene is listed for this step.
5) (S)-Malate <=> Fumarate. Reaction R01082 (PSAB_08665, fumC), as in step 9 of module M00009.
6) Fumarate <=> Succinate. Reaction R02164 (sdhA, sdhB, PSAB_19280), as in step 8 of module M00009.
7) Succinate <=> Succinyl-CoA. Reaction R00405 (PSAB_14860, sucC), as in step 7 of module M00009.
8) Succinyl-CoA <=> 2-Oxoglutarate. Reaction R01197. No gene is listed for this step.
9) 2-Oxoglutarate <=> Isocitrate. Reaction R00267 (PSAB_08615), as in step 3 of module M00010.
10) Isocitrate <=> cis-Aconitate. Reaction R01900 (PSAB_02840), as in step 2 of module M00010.
11) cis-Aconitate <=> Citrate. Reaction R01325 (PSAB_02840), as in step 2 of module M00010.
12) Citrate <=> (3S)-Citryl-CoA. Reaction R01322. No gene is listed for this step.
13) (3S)-Citryl-CoA <=> Oxaloacetate + Acetyl-CoA. Reaction R00354. No gene is listed for this step.

[C5 isoprenoid biosynthesis, non-mevalonate pathway (module M00096, partly present)]
1) D-Glyceraldehyde 3-phosphate + Pyruvate <=> 1-Deoxy-D-xylulose 5-phosphate. Pyruvate + D-Glyceraldehyde 3-phosphate <=> 1-Deoxy-D-xylulose 5-phosphate + CO2 (R05636, EC 2.2.1.7). Catalysed by 1-deoxy-D-xylulose-5-phosphate synthase: PSAB_16600.
2) 1-Deoxy-D-xylulose 5-phosphate <=> 2-C-Methyl-D-erythritol 4-phosphate. 2-C-Methyl-D-erythritol 4-phosphate + NADP+ <=> 1-Deoxy-D-xylulose 5-phosphate + NADPH + H+ (R05688, EC 1.1.1.267). Catalysed by 1-deoxy-D-xylulose-5-phosphate reductoisomerase: PSAB_14615.
3) 2-C-Methyl-D-erythritol 4-phosphate <=> 4-(Cytidine 5'-diphospho)-2-C-methyl-D-erythritol. Reaction R05633. No gene is listed for this step.
4) 4-(Cytidine 5'-diphospho)-2-C-methyl-D-erythritol <=> 2-Phospho-4-(cytidine 5'-diphospho)-2-C-methyl-D-erythritol. 4-(Cytidine 5'-diphospho)-2-C-methyl-D-erythritol + ATP <=> 2-Phospho-4-(cytidine 5'-diphospho)-2-C-methyl-D-erythritol + ADP (R05634, EC 2.7.1.148). Catalysed by 4-diphosphocytidyl-2-C-methyl-D-erythritol kinase: PSAB_00155.
5) 2-Phospho-4-(cytidine 5'-diphospho)-2-C-methyl-D-erythritol <=> 2-C-Methyl-D-erythritol 2,4-cyclodiphosphate. 2-Phospho-4-(cytidine 5'-diphospho)-2-C-methyl-D-erythritol <=> 2-C-Methyl-D-erythritol 2,4-cyclodiphosphate + CMP (R05637, EC 4.6.1.12). Catalysed by 2-C-methyl-D-erythritol 2,4-cyclodiphosphate synthase: PSAB_21785.
6) 2-C-Methyl-D-erythritol 2,4-cyclodiphosphate <=> 1-Hydroxy-2-methyl-2-butenyl 4-diphosphate. 2-C-Methyl-D-erythritol 2,4-cyclodiphosphate + 2 Reduced ferredoxin <=> 1-Hydroxy-2-methyl-2-butenyl 4-diphosphate + H2O + 2 Oxidized ferredoxin (R08689, EC 1.17.7.1). Catalysed by (E)-4-hydroxy-3-methylbut-2-enyl-diphosphate synthase: ispG (PSAB_18575). Alternatively: 1-Hydroxy-2-methyl-2-butenyl 4-diphosphate + H2O + Oxidized flavodoxin <=> 2-C-Methyl-D-erythritol 2,4-cyclodiphosphate + Reduced flavodoxin (R10859, EC 1.17.7.3). Catalysed by (E)-4-hydroxy-3-methylbut-2-enyl-diphosphate synthase: ispG.
7) 1-Hydroxy-2-methyl-2-butenyl 4-diphosphate <=> Isopentenyl diphosphate. 1-Hydroxy-2-methyl-2-butenyl 4-diphosphate + 2 Reduced ferredoxin + 2 H+ <=> Isopentenyl diphosphate + 2 Oxidized ferredoxin + H2O (R05884, EC 1.17.7.4). Catalysed by 4-hydroxy-3-methylbut-2-en-1-yl diphosphate reductase: ispH (PSAB_08200).
8) Isopentenyl diphosphate <=> Dimethylallyl diphosphate (R01123, EC 5.3.3.2). Catalysed by isopentenyl-diphosphate Delta-isomerase: PSAB_22595.

[Pimeloyl-ACP biosynthesis, BioC-BioH pathway, malonyl-ACP => pimeloyl-ACP (module M00572, partly present)]
1) Malonyl-[acyl-carrier protein] <=> Malonyl-[acp] methyl ester. Reaction R09543. No gene is listed for this step.
2) Malonyl-[acp] methyl ester <=> 3-Ketoglutaryl-[acp] methyl ester. Malonyl-[acp] methyl ester + Malonyl-[acyl-carrier protein] <=> 3-Ketoglutaryl-[acp] methyl ester + CO2 + Acyl-carrier protein (R10115, EC 2.3.1.179). Catalysed by 3-oxoacyl-[acyl-carrier-protein] synthase II: PSAB_11915, PSAB_19000.
3) 3-Ketoglutaryl-[acp] methyl ester <=> 3-Hydroxyglutaryl-[acp] methyl ester. 3-Ketoglutaryl-[acp] methyl ester + NADPH + H+ <=> 3-Hydroxyglutaryl-[acp] methyl ester + NADP+ (R10116, EC 1.1.1.100). Catalysed by 3-oxoacyl-[acyl-carrier protein] reductase: PSAB_05565, PSAB_07150, PSAB_07300, PSAB_09095, PSAB_10135, PSAB_11905, PSAB_14445, PSAB_17955, PSAB_21175, PSAB_23140, PSAB_23800.
4) 3-Hydroxyglutaryl-[acp] methyl ester <=> Enoylglutaryl-[acp] methyl ester. 3-Hydroxyglutaryl-[acp] methyl ester <=> Enoylglutaryl-[acp] methyl ester + H2O (R10117, EC 4.2.1.59). Catalysed by 3-hydroxyacyl-[acyl-carrier-protein] dehydratase: PSAB_22430.
5) Enoylglutaryl-[acp] methyl ester <=> Glutaryl-[acp] methyl ester. Enoylglutaryl-[acp] methyl ester + NADPH + H+ <=> Glutaryl-[acp] methyl ester + NADP+ (R10118, EC 1.3.1.10). Catalysed by enoyl-[acyl-carrier protein] reductase I: PSAB_02865.
6) Glutaryl-[acp] methyl ester <=> 3-Ketopimeloyl-[acp] methyl ester. Glutaryl-[acp] methyl ester + Malonyl-[acyl-carrier protein] <=> 3-Ketopimeloyl-[acp] methyl ester + CO2 + Acyl-carrier protein (R10119, EC 2.3.1.179). Catalysed by 3-oxoacyl-[acyl-carrier-protein] synthase II: PSAB_11915, PSAB_19000.
7) 3-Ketopimeloyl-[acp] methyl ester <=> 3-Hydroxypimeloyl-[acp] methyl ester. 3-Ketopimeloyl-[acp] methyl ester + NADPH + H+ <=> 3-Hydroxypimeloyl-[acp] methyl ester + NADP+ (R10120, EC 1.1.1.100). Catalysed by 3-oxoacyl-[acyl-carrier protein] reductase: PSAB_05565, PSAB_07150, PSAB_07300, PSAB_09095, PSAB_10135, PSAB_11905, PSAB_14445, PSAB_17955, PSAB_21175, PSAB_23140, PSAB_23800.
8) 3-Hydroxypimeloyl-[acp] methyl ester <=> Enoylpimeloyl-[acp] methyl ester. 3-Hydroxypimeloyl-[acp] methyl ester <=> Enoylpimeloyl-[acp] methyl ester + H2O (R10121, EC 4.2.1.59). Catalysed by 3-hydroxyacyl-[acyl-carrier-protein] dehydratase: PSAB_22430.
9) Enoylpimeloyl-[acp] methyl ester <=> Pimeloyl-[acyl-carrier protein] methyl ester. Enoylpimeloyl-[acp] methyl ester + NADPH + H+ <=> Pimeloyl-[acyl-carrier protein] methyl ester + NADP+ (R10122, EC 1.3.1.10). Catalysed by enoyl-[acyl-carrier protein] reductase I: PSAB_02865.
10) Pimeloyl-[acyl-carrier protein] methyl ester <=> Pimeloyl-[acyl-carrier protein]. Reaction R09725. No gene is listed for this step.

[Thiamine biosynthesis, prokaryotes, AIR (+ DXP/tyrosine) => TMP/TPP (module M00127, partly present)]
1) Sulfur-carrier protein <=> Adenylyl-[sulfur-carrier protein]. Reaction R07459. No gene is listed for this step.
2) Adenylyl-[sulfur-carrier protein] <=> Thiocarboxy-[sulfur-carrier protein]. [Enzyme]-S-sulfanylcysteine + Adenylyl-[sulfur-carrier protein] + Reduced acceptor <=> AMP + Thiocarboxy-[sulfur-carrier protein] + [Enzyme]-cysteine + Acceptor (R07461, EC 2.8.1.4). Catalysed by tRNA uracil 4-sulfurtransferase: PSAB_17550.
3) New starting compound: L-Tyrosine <=> Iminoglycine. L-Tyrosine + S-Adenosyl-L-methionine + Reduced acceptor <=> Iminoglycine + 4-Cresol + 5'-Deoxyadenosine + L-Methionine + Acceptor (R10246, EC 4.1.99.19). Catalysed by 2-iminoacetate synthase: PSAB_08650, thiH (PSAB_11965).
4) 1-Deoxy-D-xylulose 5-phosphate + Iminoglycine + Thiocarboxy-[sulfur-carrier protein] <=> 2-[(2R,5Z)-2-Carboxy-4-methylthiazol-5(2H)-ylidene]ethyl phosphate. 1-Deoxy-D-xylulose 5-phosphate + Iminoglycine + Thiocarboxy-[sulfur-carrier protein] <=> 2-[(2R,5Z)-2-Carboxy-4-methylthiazol-5(2H)-ylidene]ethyl phosphate + Sulfur-carrier protein + 2 H2O (R10247, EC 2.8.1.10). Catalysed by thiazole synthase: thiG (PSAB_08645).
5) 2-[(2R,5Z)-2-Carboxy-4-methylthiazol-5(2H)-ylidene]ethyl phosphate <=> 2-(2-Carboxy-4-methylthiazol-5-yl)ethyl phosphate (R09977, EC 5.3.99.10). Catalysed by thiazole tautomerase (transcriptional regulator TenI): PSAB_08630.
6) New starting compound: Aminoimidazole ribotide <=> 4-Amino-2-methyl-5-(phosphooxymethyl)pyrimidine. Aminoimidazole ribotide + S-Adenosyl-L-methionine <=> 4-Amino-2-methyl-5-(phosphooxymethyl)pyrimidine + 5'-Deoxyadenosine + L-Methionine + Formate + CO (R03472, EC 4.1.99.17). Catalysed by phosphomethylpyrimidine synthase: PSAB_13585, PSAB_13590.
7) 4-Amino-2-methyl-5-(phosphooxymethyl)pyrimidine <=> 4-Amino-5-hydroxymethyl-2-methylpyrimidine diphosphate. Reaction R04509 (PSAB_11415), as in step 3 of module M00899.
8) 4-Amino-5-hydroxymethyl-2-methylpyrimidine diphosphate + 2-(2-Carboxy-4-methylthiazol-5-yl)ethyl phosphate <=> Thiamin monophosphate. 4-Amino-5-hydroxymethyl-2-methylpyrimidine diphosphate + 2-(2-Carboxy-4-methylthiazol-5-yl)ethyl phosphate <=> Thiamin monophosphate + Diphosphate + CO2 (R10712, EC 2.5.1.3). Catalysed by thiamine-phosphate pyrophosphorylase: thiE.
9) Thiamin monophosphate <=> Thiamin diphosphate. Reaction R00617. No gene is listed for this step.

[De novo pyrimidine biosynthesis, glutamine (+ PRPP) => UMP (module M00051, partly present)]
1) L-Glutamine <=> Carbamoyl phosphate. 2 ATP + L-Glutamine + HCO3- + H2O <=> 2 ADP + Orthophosphate + L-Glutamate + Carbamoyl phosphate (R00575, EC 6.3.5.5). Catalysed by carbamoyl-phosphate synthase large subunit: PSAB_17260; carbamoyl-phosphate synthase small subunit: PSAB_17265.
2) Carbamoyl phosphate <=> N-Carbamoyl-L-aspartate. Carbamoyl phosphate + L-Aspartate <=> Orthophosphate + N-Carbamoyl-L-aspartate (R01397, EC 2.1.3.2). Catalysed by aspartate carbamoyltransferase catalytic subunit: PSAB_17275.
3) N-Carbamoyl-L-aspartate <=> (S)-Dihydroorotate. (S)-Dihydroorotate + H2O <=> N-Carbamoyl-L-aspartate (R01993, EC 3.5.2.3). Catalysed by dihydroorotase: PSAB_00905, PSAB_17270.
4) (S)-Dihydroorotate <=> Orotate. (S)-Dihydroorotate + Quinone <=> Orotate + Hydroquinone (R01868, EC 1.3.5.2). Catalysed by dihydroorotate dehydrogenase: PSAB_09835. Alternatively: (S)-Dihydroorotate + NAD+ <=> Orotate + H+ + NADH (R01869, EC 1.3.1.14). Catalysed by dihydroorotate dehydrogenase electron transfer subunit: PSAB_13805; dihydroorotate dehydrogenase (NAD+) catalytic subunit: PSAB_13800.
5) Orotate + 5-Phospho-alpha-D-ribose 1-diphosphate <=> Orotidine 5'-phosphate. Orotidine 5'-phosphate + Diphosphate <=> Orotate + 5-Phospho-alpha-D-ribose 1-diphosphate (R01870, EC 2.4.2.10). Catalysed by orotate phosphoribosyltransferase: PSAB_17250.
